AGORA2 Escherichia coli KTE58: Pyrimidine catabolism
Organism: Escherichia coli KTE58
16 reactions and 23 genes.

1. ATP:2-deoxy-5-hydroxymethylcytidine-5-diphosphate phosphotransferase
   2-Deoxy-5-hydroxymethylcytidine-5-diphosphate + ATP ⇌ 2-Deoxy-5-hydroxymethylcytidine-5-triphosphate + ADP  (cytosol)
   Genes: WP_000963841.1

2. Cytosine Deaminase, EC 3.5.4.1
   cytosine + H2O + H+ → Ammonium + uracil  (cytosol)
   Genes: WP_000069181.1 or A1SO_RS19365

3. Pyrimidine-Nucleoside Phosphorylase (Uracil), EC 2.4.2.2, 2.4.2.3
   phosphate + Uridine ⇌ alpha-D-Ribose 1-phosphate + uracil  (cytosol)
   Genes: WP_000045178.1 or A1SO_RS01465

4. dCTP aminohydrolase (dUMP-forming)
   dCTP + 2 H2O → dUMP + Ammonium + Diphosphate  (cytosol)
   Genes: A1SO_RS10545 or WP_000553553.1

5. 5-Nucleotidase (dUMP), EC 3.1.3.5, 3.1.3.89
   dUMP + H2O → Deoxyuridine + phosphate  (cytosol)
   Genes: (A1SO_RS00910 or A1SO_RS00895 or A1SO_RS18760 or A1SO_RS00905) or A1SO_RS07660

6. Dihydropyrimidinase (5, 6-Dihydrouracil), EC 3.5.2.2
   5,6-dihydrouracil + H2O → N-carbamoyl-beta-alaninate + H+  (cytosol)
   Genes: A1SO_RS11520 or A1SO_RS22400 or A1SO_RS00410

7. Dihydropyrimidinase (Dihydrothymine), EC 3.5.2.2
   5,6-dihydrothymine + H2O → 3-Ureidoisobutyrate + H+  (cytosol)
   Genes: A1SO_RS11520 or A1SO_RS00410 or A1SO_RS22400

8. DUTP Diphosphatase, EC 3.6.1.-, 3.6.1.23, 3.6.1.9
   dUTP + H2O → dUMP + H+ + Diphosphate  (cytosol)
   Genes: (A1SO_RS02585 or WP_000976066.1) or (WP_000892317.1 or A1SO_RS05635 or WP_001305111.1)

9. 5-Methylcytosine aminohydrolase, EC 3.5.4.1
   5-Methylcytosine + H2O + H+ → Ammonium + Thymine  (cytosol)
   Genes: A1SO_RS19365 or WP_000069181.1

10. Thymidine Phosphorylase, EC 2.4.2.2, 2.4.2.4
   phosphate + Thymidine ⇌ 2-Deoxy-D-ribose 1-phosphate + Thymine  (cytosol)
   Genes: A1SO_RS21085 or WP_000477811.1

11. 5-Nucleotidase (UMP), EC 3.1.3.5
   H2O + UMP → phosphate + Uridine  (cytosol)
   Genes: A1SO_RS18760 or A1SO_RS00895 or A1SO_RS00910 or A1SO_RS00905

12. 5-Nucleotidase (dCMP), EC 3.1.3.5, 3.1.3.89
   dCMP + H2O → Deoxycytidine + phosphate  (cytosol)
   Genes: A1SO_RS00895 or A1SO_RS18760 or A1SO_RS00910 or A1SO_RS00905

13. Deoxycytidine Deaminase, EC 3.5.4.5
   Deoxycytidine + H2O + H+ → Deoxyuridine + Ammonium  (cytosol)
   Genes: (WP_000553553.1 or A1SO_RS10545) or A1SO_RS18510

14. 5-Nucleotidase (CMP), EC 3.1.3.5, 3.1.3.91
   CMP + H2O → Cytidine + phosphate  (cytosol)
   Genes: A1SO_RS00895 or A1SO_RS18760 or A1SO_RS00910 or A1SO_RS00905

15. Cytidine Deaminase, EC 3.5.4.5
   Cytidine + H2O + H+ → Ammonium + Uridine  (cytosol)
   Genes: (WP_000553553.1 or A1SO_RS10545) or A1SO_RS18510

16. 5-Nucleotidase (dTMP), EC 3.1.3.35, 3.1.3.5, 3.1.3.89
   dTMP + H2O → phosphate + Thymidine  (cytosol)
   Genes: A1SO_RS00905 or A1SO_RS18760 or A1SO_RS00895 or A1SO_RS00910

Genes: WP_000963841.1, WP_000069181.1, A1SO_RS19365, WP_000553553.1, A1SO_RS10545, A1SO_RS18510, A1SO_RS11520, A1SO_RS22400, A1SO_RS00410, A1SO_RS02585, WP_000976066.1, WP_000892317.1, A1SO_RS05635, WP_001305111.1, A1SO_RS00910, A1SO_RS00895, A1SO_RS18760, A1SO_RS00905, A1SO_RS07660, WP_000045178.1, A1SO_RS01465, A1SO_RS21085, WP_000477811.1